Inositol phosphate metabolism in an organism or community that the file does not name
Subsystem of AH_model (Danielmoraisg/Master-degree), a genome-scale metabolic model of an organism or community that the file does not name. It holds 12 reactions and 14 genes.

1. R04513 C3 (Phosphatidylinositol-3,4,5-trisphosphate+H2O<=>1-Phosphatidyl-D-myo-inositol4,5-bisphosphate+Orthophosphate) (aahgf), EC 3.1.3.67
   C00001 + C05981_Phosphatidylinositol-3,4,5-trisphosphate ⇌ C04637_1-Phosphatidyl-D-myo-inositol 4,5-bisphosphate + C00009_Orthophosphate  (cytoplasmic)
   Genes: TEP1_KLULA_KLLA0F24288g

2. R04404 C3 (1-Phosphatidyl-D-myo-inositol4,5-bisphosphate+H2O=>1-Phosphatidyl-1D-myo-inositol4-phosphate+Orthophosphate) (aaeij), EC 3.1.3.36
   C00001 + C04637_1-Phosphatidyl-D-myo-inositol 4,5-bisphosphate → C01277_1-Phosphatidyl-1D-myo-inositol 4-phosphate + C00009_Orthophosphate  (cytoplasmic)
   Genes: INP51_KLULA_KLLA0D13860g or INP53_KLULA_KLLA0F23551g or INP54_KLULA_KLLA0F24772g

3. R03469 C3 (ATP+1-Phosphatidyl-1D-myo-inositol4-phosphate=>ADP+1-Phosphatidyl-D-myo-inositol4,5-bisphosphate) (aaffj), EC 2.7.1.68
   C00002_ATP + C01277_1-Phosphatidyl-1D-myo-inositol 4-phosphate → C00008_ADP + C04637_1-Phosphatidyl-D-myo-inositol 4,5-bisphosphate  (cytoplasmic)
   Genes: MSS4_KLULA_KLLA0A04301g

4. R05800 C3 (ATP+D-myo-Inositol1,4,5-trisphosphate<=>ADP+1D-myo-Inositol1,4,5,6-tetrakisphosphate) (aaedb), EC 2.7.1.151
   C00002_ATP + C01245_D-myo-Inositol 1,4,5-trisphosphate ⇌ C11555_1D-myo-Inositol 1,4,5,6-tetrakisphosphate + C00008_ADP  (cytoplasmic)
   Genes: ARG82_KLULA_KLLA0D17402g

5. R05802 C3 (ATP+1-Phosphatidyl-1D-myo-inositol3-phosphate<=>ADP+1-Phosphatidyl-1D-myo-inositol3,5-bisphosphate) (aaedc), EC 2.7.1.150
   C00002_ATP + C04549_1-Phosphatidyl-1D-myo-inositol 3-phosphate ⇌ C11556_1-Phosphatidyl-1D-myo-inositol 3,5-bisphosphate + C00008_ADP  (cytoplasmic)
   Genes: FAB1_KLULA_KLLA0D04598g

6. R05801 C3 (ATP+1D-myo-Inositol1,4,5,6-tetrakisphosphate<=>ADP+1D-myo-Inositol1,3,4,5,6-pentakisphosphate) (aaeee), EC 2.7.1.151
   C00002_ATP + C11555_1D-myo-Inositol 1,4,5,6-tetrakisphosphate ⇌ C00008_ADP + C01284_1D-myo-Inositol 1,3,4,5,6-pentakisphosphate  (cytoplasmic)
   Genes: ARG82_KLULA_KLLA0D17402g

7. R05202 C3 (Phyticacid+ADP=>1D-myo-Inositol1,3,4,5,6-pentakisphosphate+ATP) (aaeid), EC 2.7.1.158
   C01204_Phytic acid + C00008_ADP → C00002_ATP + C01284_1D-myo-Inositol 1,3,4,5,6-pentakisphosphate  (cytoplasmic)
   Genes: IPK1_KLLA0E12673g

8. R03361 C3 (ATP+1-Phosphatidyl-D-myo-inositol=>ADP+1-Phosphatidyl-1D-myo-inositol4-phosphate) (aaffh), EC 2.7.1.67
   C01194_1-Phosphatidyl-D-myo-inositol + C00002_ATP → C01277_1-Phosphatidyl-1D-myo-inositol 4-phosphate + C00008_ADP  (cytoplasmic)
   Genes: PIK1_KLULA_KLLA0C02387g or LSB6_KLULA_KLLA0F14080g

9. R03362 C3 (ATP+1-Phosphatidyl-D-myo-inositol=>ADP+1-Phosphatidyl-1D-myo-inositol3-phosphate) (abddh), EC 2.7.1.137
   C01194_1-Phosphatidyl-D-myo-inositol + C00002_ATP → C00008_ADP + C04549_1-Phosphatidyl-1D-myo-inositol 3-phosphate  (cytoplasmic)
   Genes: VPS34_KLULA_KLLA0D18645g

10. R03363 C3 (1-Phosphatidyl-1D-myo-inositol3-phosphate+H2O=>1-Phosphatidyl-D-myo-inositol+Orthophosphate) (aajbi), EC 3.1.3.64
   C00001 + C04549_1-Phosphatidyl-1D-myo-inositol 3-phosphate → C01194_1-Phosphatidyl-D-myo-inositol + C00009_Orthophosphate  (cytoplasmic)
   Genes: SAC1_KLULA_KLLA0B14388g or YMR1_KLULA_KLLA0E05853g

11. R03435 C3 (1-Phosphatidyl-D-myo-inositol4,5-bisphosphate+H2O<=>D-myo-Inositol1,4,5-trisphosphate+1,2-Diacyl-sn-glycerol) (abbjb), EC 3.1.4.11
   C00001 + C04637_1-Phosphatidyl-D-myo-inositol 4,5-bisphosphate ⇌ C01245_D-myo-Inositol 1,4,5-trisphosphate + C00641_1,2-Diacyl-sn-glycerol  (cytoplasmic)
   Genes: PLC1_KLULA_KLLA0D00638g

12. R03330 C3 (D-myo-Inositol1,3-bisphosphate+H2O=>Inositol1-phosphate+Orthophosphate) (aajbd), EC 3.1.3.64
   C00001 + C04062_D-myo-Inositol 1,3-bisphosphate → C01177_Inositol 1-phosphate + C00009_Orthophosphate  (cytoplasmic)
   Genes: SAC1_KLULA_KLLA0B14388g or YMR1_KLULA_KLLA0E05853g